One subsystem of KBase model GCF_000225345.1, a genome-scale metabolic model of Roseburia hominis A2-183: 9 reactions and 5 genes.
The model file names no subsystems; reactions are grouped by the subsystem or pathway that their identifiers have in BiGG, VMH, KEGG or MetaCyc, so a group may be only a fragment of its pathway.

1. D-ribulose 5-phosphate formate-lyase (L-3,4-dihydroxybutan-2-one 4-phosphate-forming), EC 4.1.99.12
   D-Ribulose5-phosphate → Formate + H+ + 3-4-dihydroxy-2-butanone4-phosphate  (cytosol)
   Genes: RHOM_RS16320
   KEGG R07281

2. 5-amino-6-(D-ribitylamino)uracil butanedionetransferase, EC 2.5.1.78
   4--1-D-Ribitylamino-5-aminouracil + 3-4-dihydroxy-2-butanone4-phosphate ⇌ 2 H2O + Phosphate + H+ + 6-7-Dimethyl-8--1-D-ribityllumazine  (cytosol)
   Genes: ribH
   KEGG R04457

3. 6,7-Dimethyl-8-(1-D-ribityl)lumazine:6,7-dimethyl-8-(1-D-ribityl)lumazine 2,3-butanediyltransferase, EC 2.5.1.9
   H+ + 2 6-7-Dimethyl-8--1-D-ribityllumazine → Riboflavin + 4--1-D-Ribitylamino-5-aminouracil  (cytosol)
   Genes: ribE
   KEGG R00066

4. ATP:riboflavin 5'-phosphotransferase, EC 2.7.1.26
   ATP + Riboflavin ⇌ ADP + FMN + H+  (cytosol)
   Genes: RHOM_RS08265
   KEGG R00549

5. ATP:FMN adenylyltransferase, EC 2.7.7.2
   ATP + FMN → PPi + FAD  (cytosol)
   Genes: RHOM_RS08265
   KEGG R00161

6. GTP 7,8-8,9-dihydrolase (diphosphate-forming), EC 3.5.4.25
   3 H2O + GTP → PPi + Formate + 3 H+ + 2,5-Diamino-6-(5'-phosphoribosylamino)-4-pyrimidineone  (cytosol)
   Genes: RHOM_RS16320
   KEGG R00425

7. 2,5-Diamino-6-hydroxy-4-(5-phosphoribosylamino)-pyrimidine 2-aminohydrolase, EC 3.5.4.26
   H2O + H+ + 2,5-Diamino-6-(5'-phosphoribosylamino)-4-pyrimidineone → NH3 + 5-Amino-6--5-phosphoribosylaminouracil  (cytosol)
   Genes: ribD
   KEGG R03459

8. 5-amino-6-(5-phosphoribitylamino)uracil:NADP+ 1'-oxidoreductase, EC 1.1.1.193
   NADP + 5-Amino-6--5-phosphoribitylaminouracil ⇌ NADPH + H+ + 5-Amino-6--5-phosphoribosylaminouracil  (cytosol)
   Genes: ribD
   KEGG R03458

9. pyrimidine phosphatase, EC 3.1.3.-, 3.1.3.104
   H2O + 5-Amino-6--5-phosphoribitylaminouracil → Phosphate + 4--1-D-Ribitylamino-5-aminouracil  (cytosol)
   KEGG R07280

Subsystem: Riboflavin metabolism